Exchange and demand reactions in [Subdoligranulum] sp. CAG:314 & CIM:MAG 76 (metagenomic species pangenome msp_0555)
Subsystem of Gut microbiome atlas model msp_0555, a genome-scale metabolic model of [Subdoligranulum] sp. CAG:314 & CIM:MAG 76 (metagenomic species pangenome msp_0555). It holds 139 reactions.

Boundary reactions, boundary, both ways: Cl-; Cu2+; Mg; Ca2+; H2O; H2; Fe2+; fe3; L-Alanine; L-Arginine; L-Asparagine; L-Aspartate; L-Cysteine; L-Glutamate; L-Glutamine; L-Histidine; L-Isoleucine; L-Leucine; L-Lysine; L-Methionine; L-Phenylalanine; L-Threonine; L-Tryptophan; L-Tyrosine; L-Valine; Glycine; L-Proline; Mn2+; Co2+; Folate; H+; Zn2+; L-Serine.

Boundary reactions, boundary, closed by default: Sulfate; Nitrite; O2; H2S; Allantoin; Amylotriose; BIOT; Cytidine; Cytosine; D-Alanine; Deoxyguanosine; Deoxyinosine; Deoxyuridine; D-Serine; Glycerol; GSH; Guanine; Homocysteine; L-Inositol; Ornithine; PPi; XAN; 5'-Deoxyadenosine; Calomide; Carnosine; Cbl; Citrate; Cys-Gly; Glycolaldehyde; Maltohexaose; Methanol; N-Acetyl-D-glucosamine; PM; Putrescine; Sorbitol; Spermidine; Taurine; Thiamin; Oxidized glutathione; Adenine; Nicotinamide; 4-Hydroxybenzoate; D-Glutamate; N-Acetyl-D-mannosamine; Siroheme; Menaquinone 7; 2-Demethylmenaquinone 8; Menaquinone 8; Ubiquinone-8; ABEE; Neu5Ac; Nicotinamide ribonucleotide; 1,2-Diacyl-sn-glycerol dioctadecanoyl; L-Fucose; Arabinan; Amylose; Melitose; H2O2; NO; Sulfite.

Boundary reactions, boundary, leaves the system: NH3; Biomass; Butyrate; D-Lactate; Ethanol; Formate; L-Lactate; Propionate; CO2; Acetate; Succinate; Acetaldehyde; Choline; Acetoacetate; Fumarate; indol; Isovaleric acid.

Boundary reactions, boundary, enters the system: Phosphate; D-Glucose; Adenosine; AMP; Deoxyadenosine; Deoxycytidine; D-Ribose; Heme; HYXN; Inosine; LACT; L-Arabinose; Maltose; Niacin; Pyridoxal; Riboflavin; Sucrose; Thymidine; Thyminose; Uracil; Uridine; Nitrate; PAN; D-Fructose; D-Mannose; beta D-Galactose; Starch; Melibiose; N2.